Cardiolipin Biosynthesis CL(10:0/14:0/14:1(11Z)/26:1(11Z)) (PW004036)

Organism: Saccharomyces cerevisiae S288C
Source: YMDB

Reactions of these enzymes among the pathway's metabolites:
1. PA(10:0/14:0) + Hydrogen Ion + Cytidine triphosphate => Pyrophosphate + CDP-DG(10:0/14:0); enzyme: Phosphatidate cytidylyltransferase (CDS1), Phosphatidate cytidylyltransferase, mitochondrial (TAM41)
2. CDP-DG(10:0/14:0) + Glycerol 3-phosphate => PGP(16:0/16:0) + Hydrogen Ion + Cytidine monophosphate; enzyme: CDP-diacylglycerol--glycerol-3-phosphate 3-phosphatidyltransferase (PGS1)
3. PGP(16:0/16:0) + water => phosphate + PG(16:0/16:0); enzyme: Phosphatidylglycerophosphatase GEP4, mitochondrial (GEP4)
4. PG(16:0/16:0) + CDP-DG(14:1(11Z)/26:1(11Z)) => Cytidine monophosphate + Hydrogen Ion + CL(10:0/14:0/14:1(11Z)/26:1(11Z)); enzyme: Cardiolipin synthase (CRD1)
5. CL(10:0/14:0/14:1(11Z)/26:1(11Z)) => 1-MLCL(0:0/16:0/16:0/16:0); enzyme: Cld1p (N1P9W4)
6. 2-MLCL(16:0/16:0/16:0/0:0) => CL(10:0/14:0/14:1(11Z)/26:1(11Z)); enzyme: Taz1p (N1NWI7)

Proteins:
Probable 1-acyl-sn-glycerol-3-phosphate acyltransferase (SLC1, YDL052C, P33333); Glycerol-3-phosphate O-acyltransferase 1 (GPT1, YBL011W, P32784); Glycerol-3-phosphate O-acyltransferase 2 (GPT2, YKR067W, P36148); Lysophospholipid acyltransferase (ALE1, YOR175C, Q08548); CDP-diacylglycerol--glycerol-3-phosphate 3-phosphatidyltransferase (PGS1, YCL004W, P25578); Phosphatidate cytidylyltransferase (CDS1, YBR029C, P38221); Cardiolipin synthase (CRD1, YDL142C, Q07560); Lipase 5 (TGL5, YOR081C, Q12043); Lipase 4 (TGL4, YKR089C, P36165); Phosphatidylglycerophosphatase GEP4, mitochondrial (GEP4, YHR100C, P38812); Taz1p (N1NWI7); Cld1p (N1P9W4); Mitochondrial distribution and morphology protein 35 (MDM35, YKL053C-A, O60200); Mitochondrial distribution and morphology protein 10 (MDM10, YAL010C, P18409); Maintenance of mitochondrial morphology protein 1 (MMM1, YLL006W, P41800); Mitochondrial distribution and morphology protein 34 (MDM34, YGL219C, P53083); Phosphatidate cytidylyltransferase, mitochondrial (TAM41, YGR046W, P53230); Protein UPS1, mitochondrial (UPS1, YLR193C, Q05776); Lysophosphatidic acid:oleoyl-CoA acyltransferase 1 (LOA1, YPR139C, Q06508); Mitochondrial distribution and morphology protein 12 (MDM12, YOL009C, Q92328)

Metabolites:
Coenzyme A; Glycerol 3-phosphate; Pyrophosphate; LPA(16:0/0:0); Cytidine triphosphate; Palmityl-CoA; Dihydroxyacetone phosphate; Cytidine monophosphate; NADPH; NADP; hexadec-2-enoyl-CoA; palmitoyl-CoA; hydron; water; phosphate; PA(16:0/16:1(9Z)); CL(10:0/14:0/14:1(11Z)/26:1(11Z)); 1-MLCL(0:0/16:0/16:0/16:0); 2-MLCL(16:0/16:0/16:0/0:0); CDP-DG(10:0/14:0); CDP-DG(14:1(11Z)/26:1(11Z)); PA(10:0/14:0); PGP(16:0/16:0); PG(16:0/16:0); Glycerone phosphate